AGORA2 Capnocytophaga sp oral taxon 335 str F0486, a genome-scale metabolic model of Capnocytophaga sp oral taxon 335 str F0486: subsystems with one or two reactions

Aminobenzoate degradation
1. 4-Nitrophenyl phosphate phosphohydrolase (4NTPPH2), EC 3.1.3.1, 3.1.3.2, 3.1.3.41
   4-nitrophenyl phosphate(2-) + H2O -> H+ + phosphate + 4-Hydroxynitrobenzene, p-Nitrophenol  (cytosol)
   Genes: HMPREF1320_RS05625

Pentose and glucuronate interconversions
1. arabinose-5-phosphate isomerase (A5PISO), EC 5.3.1.13
   D-ribulose 5-phosphate(2-) <-> D-Arabinose 5-phosphate  (cytosol)
   Genes: HMPREF1320_RS08410

Butanoate metabolism
1. acyl-CoA dehydrogenase (butanoyl-CoA) (ACOAD1), EC 1.3.8.1
   crotonoyl-CoA(4-) + H+ + NADH <-> Butanoyl-CoA + NAD+  (cytosol)
   Genes: HMPREF1320_RS00540
2. acyl-CoA dehydrogenase (hexanoyl-CoA) (ACOAD2), EC 1.3.8.1
   H+ + trans-Hex-2-enoyl-CoA + NADH <-> Hexanoyl-CoA (n-C6:0CoA) + NAD+  (cytosol)
   Genes: HMPREF1320_RS00540

Fatty acid oxidation
1. Acetyl Coenzyme A Acp Transacylase (ACOATA), EC 2.3.1.38
   acyl carrier protein + Acetyl-CoA <-> Acetyl-ACP + CoA  (cytosol)
   Genes: (HMPREF1320_RS04975 or HMPREF1320_RS00580 or HMPREF1320_RS04965 or HMPREF1320_RS00625) and (HMPREF1320_RS00105 or HMPREF1320_RS06150)
2. Malonyl Coenzyme A-Acp Transacylase (MCOATA), EC 2.3.1.85
   acyl carrier protein + Malonyl-CoA <-> CoA + Malonyl-[acyl-carrier protein]  (cytosol)
   Genes: HMPREF1320_RS10560

Nucleotide salvage pathway
1. Adenine Phosphoribosyltransferase (ADPT), EC 2.4.2.7, 2.4.2.8
   Adenine + 5-Phospho-alpha-D-ribose 1-diphosphate -> AMP + Diphosphate  (cytosol)
   Genes: HMPREF1320_RS08655
2. uracil phosphoribosyltransferase (UPPRT), EC 2.4.2.9
   5-Phospho-alpha-D-ribose 1-diphosphate + uracil -> Diphosphate + UMP  (cytosol)
   Genes: HMPREF1320_RS03005 and HMPREF1320_RS03005

Glutathione metabolism
1. Alanyl Aminopeptidase (Cys-Gly) (AMPTASECG), EC 3.4.11.1, 3.4.11.2, 3.4.11.23, 3.4.13.-, 3.4.13.18
   L-cysteinylglycine + H2O -> L-cysteine + Glycine  (cytosol)
   Genes: HMPREF1320_RS09785 or HMPREF1320_RS01595
2. Gamma-glutamyltransferase (GGTA), EC 2.3.2.2
   L-cysteinylglycine + L-glutamate -> Reduced glutathione + H2O  (cytosol)

Beta-alanine metabolism
1. Aspartate 1-Decarboxylase (ASP1DC), EC 4.1.1.11, 4.1.1.15
   L-aspartate + H+ -> beta-alanine + CO2  (cytosol)
   Genes: HMPREF1320_RS07385

Benzoate degradation
1. 4-carboxymuconolactone decarboxylase (CMLDC), EC 4.1.1.44
   2-Carboxy-2,5-dihydro-5-oxofuran-2-acetate + H+ -> 5-Oxo-4,5-dihydrofuran-2-acetate + CO2  (cytosol)
   Genes: HMPREF1320_RS05105

Nucleotide sugar metabolism
1. Glucose-1-Phosphate Thymidylyltransferase (G1PTT), EC 2.7.7.24
   dTTP + D-Glucose 1-phosphate + H+ -> dTDP-glucose(2-) + Diphosphate  (cytosol)
   Genes: HMPREF1320_RS02220
2. DTDPglucose 4, 6-Dehydratase (TDPGDH), EC 4.2.1.46
   dTDP-glucose(2-) -> dTDP-4-dehydro-6-deoxy-alpha-D-glucose(2-) + H2O  (cytosol)
   Genes: HMPREF1320_RS06780

Urea cycle
1. L-Glutamate 5-Semialdehyde Dehydratase (Spontaneous) (G5SADs)
   L-Glutamate 5-semialdehyde -> 1-Pyrroline-5-carboxylate + H2O + H+  (cytosol)

Heparan sulfate degradation
1. B-galactosidase (Lactulose) (GALASE_LACTL)
   H2O + Lactulose -> D-Fructose + D-Galactose  (cytosol)
   Genes: 1125720.3.55_12.peg

tRNA Charging
1. glutamyl-tRNA reductase (GLUTRR), EC 1.2.1.70
   L-Glutamyl-tRNA(Glu) + H+ + NADPH -> L-Glutamate 1-semialdehyde + NADP+ + tRNA (Glu)  (cytosol)
   Genes: HMPREF1320_RS10355
2. Glutamyl-tRNA synthetase (GLUTRS), EC 6.1.1.17
   ATP + L-glutamate + tRNA (Glu) -> AMP + L-Glutamyl-tRNA(Glu) + Diphosphate  (cytosol)
   Genes: HMPREF1320_RS01460

Tetrahydrobiopterin metabolism
1. GTP Cyclohydrolase I (GTPCI), EC 3.5.4.16
   GTP + H2O -> 7,8-dihydroneopterin 3-triphosphate(4-) + Formate + H+  (cytosol)
   Genes: HMPREF1320_RS07635

Miscellaneous
1. Carboxylic Acid Dissociation (H2CO3D), EC 4.2.1.1
   CO2 + H2O <-> H+ + Bicarbonate  (cytosol)
   Genes: HMPREF1320_RS03200

Histidine metabolism
1. Histidase (HISD), EC 4.3.1.3
   L-histidine -> Ammonium + Urocanate  (cytosol)
   Genes: HMPREF1320_RS09455 or HMPREF1320_RS00450

Biosynthesis of siderophore group nonribosomal peptides
1. isochorismatase (ICHORT), EC 3.3.2.1
   H2O + Isochorismate -> 2,3-Dihydro-2,3-dihydroxybenzoate + Pyruvate  (cytosol)
   Genes: HMPREF1320_RS02670

Nitrogen metabolism
1. Nitrous-oxide:(acceptor) oxidoreductase (NO-forming), periplasmatic (N2OOpp)
   Menaquinol 8 [cytosol] + 2 Nitric oxide [periplasm] <-> H2O [periplasm] + Menaquinone 8 [cytosol] + Nitrous oxide [periplasm]

Oxidative phosphorylation
1. Inorganic Diphosphatase (PPA), EC 3.6.1.1
   H2O + Diphosphate -> H+ + 2 phosphate  (cytosol)
2. Inorganic Triphosphatase (PPA2), EC 3.6.1.25
   H2O + triphosphate(5-) -> H+ + phosphate + Diphosphate  (cytosol)

Plant polysaccharide degradation
1. raffinose hydrolyzing enzyme (RAFH), EC 3.2.1.26
   H2O + Raffinose -> D-Fructose + Melibiose  (cytosol)
   Genes: HMPREF1320_RS06745

ROS detoxification
1. Superoxide Dismutase (SPODM), EC 1.15.1.1
   2 H+ + 2 superoxide -> Hydrogen peroxide + O2  (cytosol)
   Genes: HMPREF1320_RS09505
2. hydrogen peroxide reductase (thioredoxin) (THIORDXi), EC 1.11.1.7
   Hydrogen peroxide + Reduced thioredoxin -> 2 H2O + Oxidized thioredoxin  (cytosol)
   Genes: HMPREF1320_RS00775 or HMPREF1320_RS06370

Unassigned
1. Isocitrate:NADP+ Oxidoreductase (Decarboxylating) Ec:1.1.1.42 (r0422)
   Isocitrate + NADP+ <-> oxalatosuccinate(3-) + H+ + NADPH  (cytosol)
   Genes: HMPREF1320_RS08025
2. Oxalosuccinate:NADP+ Oxidoreductase (Decarboxylating) Ec:1.1.1.42 (r0082)
   oxalatosuccinate(3-) + H+ -> 2-Oxoglutarate + CO2  (cytosol)
   Genes: HMPREF1320_RS08025